Path2Models BMID000000140684: Dioxin degradation
Organism: Acinetobacter baumannii (strain AB307-0294)
6 reactions and 3 genes.
The model assigns no subsystems; reactions are grouped by the KEGG pathway of their KEGG reaction, so a group may be only a fragment of its pathway. Arrows are two-way because the pipeline did not curate directions.

reaction | equation | compartment | EC | gene rule | PMID
biphenyl,NADH2:oxygen oxidoreductase (2,3-hydroxylating) | H(+) + NADH(2-) + biphenyl + dioxygen ⇌ (1S,2R)-3-phenylcyclohexa-3,5-diene-1,2-diol + NAD(+) | intracellular | 1.14.12.18 | ABBFA_002661 | -
biphenyl,NADH:oxygen oxidoreductase (2,3-hydroxylating) | H(+) + biphenyl + dioxygen + NADPH ⇌ (1S,2R)-3-phenylcyclohexa-3,5-diene-1,2-diol + NADP(+) | intracellular | 1.14.12.18 | ABBFA_002661 | -
R05262 | H(+) + dioxygen + NADPH + 4-chlorobiphenyl ⇌ NADP(+) + (1S,2R)-3-(4-chlorophenyl)cyclohexa-3,5-diene-1,2-diol | intracellular | 1.14.12.18 | ABBFA_002661 | -
biphenyl,NADH:oxygen oxidoreductase (2,3-hydroxylating) | H(+) + NADH(2-) + dioxygen + 4-chlorobiphenyl ⇌ (1S,2R)-3-(4-chlorophenyl)cyclohexa-3,5-diene-1,2-diol + NAD(+) | intracellular | 1.14.12.18 | ABBFA_002661 | -
acetaldehyde:NAD+ oxidoreductase (CoA-acetylating) | H(+) + NADH(2-) + acetyl-CoA(4-) ⇌ CoA + acetaldehyde + NAD(+) | intracellular | 1.2.1.10 | MetaCyc_GKC3_2167_MONOMER or MetaCyc_GKC3_2207_MONOMER | -
4-Oxalocrotonate carboxy-lyase | H(+) + (3E)-2-oxohex-3-enedioate ⇌ CO(2) + 2-Hydroxy-2,4-pentadienoate | intracellular | 4.1.1.77 | - | -